11172 (SBRG/Pseudomonas_putida_GEMs): Glycolysis / Gluconeogenesis
Organism: an organism or community that the file does not name
13 reactions and 17 genes.
The model file names no subsystems; reactions are grouped by the subsystem or pathway that their identifiers have in BiGG, VMH, KEGG or MetaCyc, so a group may be only a fragment of its pathway.

- D-Glycerate 2-phosphate ⇌ H2O + Phosphoenolpyruvate in the cytosol. enolase (EC 4.2.1.11), encoded by 12633_01182.
- ADP + H+ + Phosphoenolpyruvate → ATP + Pyruvate in the cytosol. pyruvate kinase (EC 2.7.1.40), encoded by PP_1362 or 12633_03891.
- CoA + NAD+ + Pyruvate → Acetyl-CoA + CO2 + NADH in the cytosol. pyruvate dehydrogenase (EC 1.2.1, 1.2.1.51, 1.2.4.1), encoded by 12633_00636 or 12633_00635.
- ATP + H2O + Pyruvate → AMP + 2 H+ + Phosphoenolpyruvate + Phosphate in the cytosol. phosphoenolpyruvate synthase (EC 2.7.9.2), encoded by PP_2082.
- D-Fructose 1,6-bisphosphate ⇌ Dihydroxyacetone phosphate + Glyceraldehyde 3-phosphate in the cytosol. fructose bisphosphate aldolase (EC 4.1.2.13), encoded by PP_4960.
- Dihydroxyacetone phosphate ⇌ Glyceraldehyde 3-phosphate in the cytosol. triose phosphate isomerase (EC 5.3.1.1), encoded by PP_4715.
- Glyceraldehyde 3-phosphate + NAD+ + Phosphate ⇌ 3-Phospho-D-glyceroyl phosphate + H+ + NADH in the cytosol. glyceraldehyde 3 phosphate dehydrogenase (EC 1.2.1.12), encoded by 12633_01655 or 12633_01031.
- 3-Phospho-D-glycerate + ATP ⇌ 3-Phospho-D-glyceroyl phosphate + ADP in the cytosol. phosphoglycerate kinase (EC 2.7.2.3), encoded by PP_4963.
- Glyceraldehyde 3-phosphate + NADP+ + Phosphate ⇌ 3-Phospho-D-glyceroyl phosphate + H+ + NADPH in the cytosol. Glyceraldehyde-3-phosphate dehydrogenase (NAD(P)+) (phosphorylating) (EC 1.2.1.13, 1.2.1.59), encoded by PP_0665 or PP_3443.
- D-Fructose 1,6-bisphosphate + H2O → D-Fructose 6-phosphate + Phosphate in the cytosol. fructose bisphosphatase (EC 3.1.3.11), encoded by 12633_05162.
- D-Glucose 6-phosphate ⇌ D-Fructose 6-phosphate in the cytosol. glucose 6 phosphate isomerase (EC 5.3.1.9), encoded by 12633_04732.
- ATP + D-Glucose 1-phosphate + H+ → ADPglucose + Diphosphate in the cytosol. glucose 1 phosphate adenylyltransferase (EC 2.7.7.27), no gene assigned.
- D-Glycerate 2-phosphate ⇌ 3-Phospho-D-glycerate in the cytosol. phosphoglycerate mutase (EC 5.4.2.1), encoded by 12633_03555 or 12633_05175.

Genes: 12633_01182, PP_4960, 12633_05162, 12633_01655, 12633_01031, 12633_00636, 12633_00635, 12633_04732, PP_4963, 12633_03555, 12633_05175, PP_2082, PP_1362, 12633_03891, PP_4715, PP_0665, PP_3443